acAMD-5_SEED_model (celawson87/reverseEcology): Pyruvate metabolism
Organism: an organism or community that the file does not name
3 reactions and 3 genes.
The model file names no subsystems; reactions are grouped by the subsystem or pathway that their identifiers have in BiGG, VMH, KEGG or MetaCyc, so a group may be only a fragment of its pathway.

1. (S)-lactaldehyde:NAD+ oxidoreductase (rxn01053_c0), EC 1.2.1.21
   L-Lactaldehyde + H2O + NAD <-> 2 H+ + L-Lactate + NADH  (cytosol_0)
   Genes: kb|g.261693.CDS.226

2. S-(2-Hydroxyacyl)glutathione hydrolase (rxn01274_c0), EC 3.1.2.6
   H2O + (R)-S-Lactoylglutathione -> H+ + GSH + D-Lactate  (cytosol_0)
   Genes: kb|g.261693.CDS.1051

3. Orthophosphate:oxaloacetate carboxyl-lyase (phosphorylating) (rxn00251_c0), EC 4.1.1.31
   2 H+ + Oxaloacetate + Phosphate <-> H2O + CO2 + Phosphoenolpyruvate  (cytosol_0)
   Genes: kb|g.261693.CDS.814

Genes: kb|g.261693.CDS.226, kb|g.261693.CDS.1051, kb|g.261693.CDS.814